BR_RA (itsamit/BovineGut): Reactions with no subsystem (part 3 of 5)
Organism: an organism or community that the file does not name
740 reactions and 411 genes.

- Prenol-45n teichoic acid-glucose substituted + Peptidoglycan polymer (n-1 subunits) <=> glycerol teichoic acid (n=45), linked, glucose substituted + H+ + Undecaprenylphosphate in the c0ra. Teichoic acid (glucose substituted) export (EC 3.6.3.40), encoded by (fig|6666666.1104744.peg.1105 or fig|6666666.1104744.peg.879) and unknown gene.
- Prenol-45n teichoic acid + Peptidoglycan polymer (n-1 subunits) <=> glycerol teichoic acid (n=45), linked, unsubstituted + H+ + Undecaprenylphosphate in the c0ra. Teichoic acid (unsubstituted) export (EC 3.6.3.40), encoded by (fig|6666666.1104744.peg.1105 or fig|6666666.1104744.peg.879) and unknown gene.
- Prenol-45n teichoic acid-alanine substituted + Peptidoglycan polymer (n-1 subunits) <=> glycerol teichoic acid (n=45), linked, D-ala substituted + H+ + Undecaprenylphosphate in the c0ra. Teichoic acid (D-alanine substituted) export (EC 3.6.3.40), encoded by unknown gene and (fig|6666666.1104744.peg.1105 or fig|6666666.1104744.peg.879).
- Undecaprenyl-diphospho-N-acetylmuramoyl--N-acetylglucosamine-L-ala-D-glu-meso-2-6-diaminopimeloyl-D-ala-D-ala + Peptidoglycan polymer (n-1 subunits) <=> Peptidoglycan polymer (n subunits) + Bactoprenyl diphosphate in the c0ra. Peptidoglycan subunit synthesis, encoded by fig|6666666.1104744.peg.1928.
- Gly-Met + H2O <=> Glycine + L-Methionine in the c0ra. aminopeptidase (EC 3.4.13.18), encoded by fig|6666666.1104744.peg.65 or fig|6666666.1104744.peg.469.
- Gly-Leu + H2O <=> Glycine + L-Leucine in the c0ra. Gly-Leu aminopeptidase (EC 3.4.11.2), encoded by fig|6666666.1104744.peg.65 or fig|6666666.1104744.peg.469.
- Glycodeoxycholate + H2O <=> Glycine + Deoxycholate in the c0ra. Glycodeoxycholate amidohydrolase (EC 3.5.1.24), encoded by fig|6666666.1104744.peg.2012.
- gly-asn-L + H2O <=> Glycine + L-Asparagine in the c0ra. methionyl aminopeptidase, encoded by fig|6666666.1104744.peg.65 or fig|6666666.1104744.peg.469.
- Taurodeoxycholate + H2O <=> Deoxycholate + Taurine in the c0ra. Taurodeoxycholate amidohydrolase (EC 3.5.1.24), encoded by fig|6666666.1104744.peg.2012.
- N(alpha)-Benzyloxycarbonyl-L-leucine + H2O + H+ <=> Phenylcarbinol + CO2 + L-Leucine in the c0ra. N(alpha)-Benzyloxycarbonyl-L-leucine urethanehydrolase (EC 3.5.1.64), encoded by fig|6666666.1104744.peg.4072.
- H2O + 2 NAD + L-Histidinol <=> 2 NADH + 3 H+ + L-Histidine in the c0ra. L-Histidinol:NAD+ oxidoreductase (EC 1.1.1.23), encoded by fig|6666666.1104744.peg.2289.
- ATP + L-Tyrosine + L-Cysteine + 1-deoxy-D-xylulose5-phosphate => 4-Hydroxy-benzylalcohol + H2O + CO2 + PPi + AMP + L-Alanine + 2 H+ + 4-Methyl-5--2-phosphoethyl-thiazole in the c0ra. thiazole phosphate synthesis, encoded by unknown gene and (fig|6666666.1104744.peg.2329) and (fig|6666666.1104744.peg.2328) and unknown gene and (fig|6666666.1104744.peg.1859 or fig|6666666.1104744.peg.1120) and unknown gene.
- fa6 + ATP + CoA => AMP + fa6coa + PPi in the c0ra. FACOAL160(ISO) (EC 6.2.1.3), encoded by fig|6666666.1104744.peg.945 or fig|6666666.1104744.peg.1131 or fig|6666666.1104744.peg.1270 or fig|6666666.1104744.peg.3146.
- 1-isohexadecanoyl-sn-glycerol 3-phosphate + fa6coa => CoA + H+ + 1,2-diisohexadecanoyl-sn-glycerol 3-phosphate in the c0ra. isohexadecanoyl-1-acylglycerol-3-phosphate O-acyltransferase (EC 2.3.1.51), encoded by fig|6666666.1104744.peg.1269.
- 1,2-diisohexadecanoyl-sn-glycerol 3-phosphate + CTP <=> PPi + H+ + CDP-1,2-diisohexadecanoylglycerol in the c0ra. isohexadecanoyl-phosphatidate cytidylyltransferase (EC 2.7.7.41), encoded by fig|6666666.1104744.peg.2297.
- CDP-1,2-diisohexadecanoylglycerol + L-Serine => Diisohexadecanoylphosphatidylserine + CMP + 2 H+ in the c0ra. isohexadecanoyl-CDPdiacylglycerol-serine O-phosphatidyltransferase (EC 2.7.8.8), encoded by fig|6666666.1104744.peg.360.
- 2 H+ + Diisohexadecanoylphosphatidylserine <=> Diisohexadecanoylphosphatidylethanolamine + CO2 in the c0ra. isohexadecanoyl-phosphatidylserine decarboxylase (EC 4.1.1.65), encoded by fig|6666666.1104744.peg.358.
- Glycerol-3-phosphate + CDP-1,2-diisohexadecanoylglycerol <=> Diisohexadecanoylphosphatidylglycerophosphate + CMP in the c0ra. isohexadecanoyl-CDPdiacylglycerol:sn-glycerol-3-phosphate 3-phosphatidyltransferase (EC 2.7.8.5), encoded by fig|6666666.1104744.peg.2383.
- 1,2-Diisohexadecanoyl-sn-glycerol + ATP <=> ADP + 1,2-diisohexadecanoyl-sn-glycerol 3-phosphate in the c0ra. isohexadecanoyl-Diacylglycerol kinase (EC 2.7.1.107), encoded by fig|6666666.1104744.peg.1988.
- 14-methyl-pentadecanoyl-ACP + CoA + 2 H+ <=> fa6coa + ACP in the c0ra. 14-methyl-pentadecanoyl-ACP:[acyl-carrier-protein] transferase (EC 2.3.1.0), encoded by fig|6666666.1104744.peg.3393 or fig|6666666.1104744.peg.956 or fig|6666666.1104744.peg.951.
- Myristoyl-ACP + CoA <=> Myristoyl-CoA + ACP in the c0ra. Acyl carrier protein acetyltransferase, encoded by fig|6666666.1104744.peg.951 or fig|6666666.1104744.peg.956 or fig|6666666.1104744.peg.3393.
- H+ + Myristoyl-CoA + 1-tetradecanoyl-sn-glycerol 3-phosphate => CoA + 1,2-ditetradecanoyl-sn-glycerol 3-phosphate in the c0ra. myristoyl-1-acylglycerol-3-phosphate O-acyltransferase (EC 2.3.1.51), encoded by fig|6666666.1104744.peg.1269.
- CTP + 1,2-ditetradecanoyl-sn-glycerol 3-phosphate <=> PPi + H+ + CDP-1,2-ditetradecanoylglycerol in the c0ra. CDP-diacylglycerol synthetase (n-C14:0) (EC 2.7.7.41), encoded by fig|6666666.1104744.peg.2297.
- CDP-1,2-ditetradecanoylglycerol + L-Serine => phosphatidylserine ditetradecanoyl + CMP + 2 H+ in the c0ra. Phosphatidylserine syntase (n-C14:0) (EC 2.7.8.8), encoded by fig|6666666.1104744.peg.360.
- 2 H+ + phosphatidylserine ditetradecanoyl <=> phosphatidylethanolamine ditetradecanoyl + CO2 in the c0ra. Phosphatidylserine decarboxylase (n-C14:0) (EC 4.1.1.65), encoded by fig|6666666.1104744.peg.358.
- Glycerol-3-phosphate + CDP-1,2-ditetradecanoylglycerol <=> Phosphatidylglycerophosphate ditetradecanoyl + CMP in the c0ra. Phosphatidylglycerol synthase (n-C14:0) (EC 2.7.8.5), encoded by fig|6666666.1104744.peg.2383.
- 1,2-Diacyl-sn-glycerol ditetradecanoyl + ATP <=> ADP + 1,2-ditetradecanoyl-sn-glycerol 3-phosphate in the c0ra. diacylglycerol kinase (n-C14:0) (EC 2.7.1.107), encoded by fig|6666666.1104744.peg.1988.
- Octodecanoyl-ACP + CoA + H+ <=> strcoa + ACP in the c0ra. stearyl-ACP:[acyl-carrier-protein] transferase (EC 2.3.1.3), encoded by fig|6666666.1104744.peg.951 or fig|6666666.1104744.peg.3393 or fig|6666666.1104744.peg.956.
- 1-octadecanoyl-sn-glycerol 3-phosphate + H+ + strcoa => 1,2-dioctadecanoyl-sn-glycerol 3-phosphate + CoA in the c0ra. stearoyl-1-acylglycerol-3-phosphate O-acyltransferase (EC 2.3.1.51), encoded by fig|6666666.1104744.peg.1269.
- CTP + 1,2-dioctadecanoyl-sn-glycerol 3-phosphate <=> CDP-1,2-dioctadecanoylglycerol + PPi + H+ in the c0ra. CDP-diacylglycerol synthetase (n-C18:0) (EC 2.7.7.41), encoded by fig|6666666.1104744.peg.2297.
- L-Serine + CDP-1,2-dioctadecanoylglycerol => CMP + 2 H+ + phosphatidylserine dioctadecanoyl in the c0ra. Phosphatidylserine syntase (n-C18:0) (EC 2.7.8.8), encoded by fig|6666666.1104744.peg.360.
- phosphatidylserine dioctadecanoyl + 2 H+ <=> phosphatidylethanolamine dioctadecanoyl + CO2 in the c0ra. Phosphatidylserine decarboxylase (n-C18:0) (EC 4.1.1.65), encoded by fig|6666666.1104744.peg.358.
- Glycerol-3-phosphate + CDP-1,2-dioctadecanoylglycerol <=> Phosphatidylglycerophosphate dioctadecanoyl + CMP in the c0ra. Phosphatidylglycerol synthase (n-C18:0) (EC 2.7.8.5), encoded by fig|6666666.1104744.peg.2383.
- Phosphatidylglycerophosphate dioctadecanoyl + H2O => Phosphatidylglycerol dioctadecanoyl + H+ + Phosphate in the c0ra. phosphatidylglycerol phosphate phosphatase (n-C18:0) (EC 3.1.3.27), encoded by unknown gene.
- 2 Phosphatidylglycerol dioctadecanoyl => Stearoylcardiolipin (B. subtilis) + Glycerol in the c0ra. stearoyl-cardiolipin synthase, encoded by unknown gene.
- 1,2-Diacyl-sn-glycerol dioctadecanoyl + ATP <=> ADP + 1,2-dioctadecanoyl-sn-glycerol 3-phosphate in the c0ra. diacylglycerol kinase (n-C18:0) (EC 2.7.1.107), encoded by fig|6666666.1104744.peg.1988.
- CoA + 2 H+ + 13-methyl-tetra-decanoyl-ACP <=> fa3coa + ACP in the c0ra. 13-methyl-tetra-decanoyl-ACP:[acyl-carrier-protein] transferase (EC 2.3.1.0), encoded by fig|6666666.1104744.peg.956 or fig|6666666.1104744.peg.3393 or fig|6666666.1104744.peg.951.
- 1-isopentadecanoyl-sn-glycerol 3-phosphate + fa3coa => CoA + H+ + 1,2-diisopentadecanoyl-sn-glycerol 3-phosphate in the c0ra. isopentadecanoyl-1-acylglycerol-3-phosphate O-acyltransferase (EC 2.3.1.51), encoded by fig|6666666.1104744.peg.1269.
- 1,2-Diisopentadecanoyl-sn-glycerol + ATP <=> 1,2-diisopentadecanoyl-sn-glycerol 3-phosphate + ADP in the c0ra. isopentadecanoyl-Diacylglycerol kinase (EC 2.7.1.107), encoded by fig|6666666.1104744.peg.1988.
- CTP + 1,2-diisopentadecanoyl-sn-glycerol 3-phosphate <=> PPi + H+ + CDP-1,2-diisopentadecanoylglycerol in the c0ra. isopentadecanoyl-phosphatidate cytidylyltransferase (EC 2.7.7.41), encoded by fig|6666666.1104744.peg.2297.
- Glycerol-3-phosphate + CDP-1,2-diisopentadecanoylglycerol <=> Diisopentadecanoylphosphatidylglycerophosphate + CMP in the c0ra. isopentadecanoyl-CDPdiacylglycerol:sn-glycerol-3-phosphate 3-phosphatidyltransferase (EC 2.7.8.5), encoded by fig|6666666.1104744.peg.2383.
- L-Serine + CDP-1,2-diisopentadecanoylglycerol => CMP + 2 H+ + Diisopentadecanoylphosphatidylserine in the c0ra. isopentadecanoyl-CDPdiacylglycerol-serine O-phosphatidyltransferase (EC 2.7.8.8), encoded by fig|6666666.1104744.peg.360.
- Diisopentadecanoylphosphatidylserine + 2 H+ <=> Diisopentadecanoylphosphatidylethanolamine + CO2 in the c0ra. isopentadecanoyl-phosphatidylserine decarboxylase (EC 4.1.1.65), encoded by fig|6666666.1104744.peg.358.
- 2-Methylbutyryl-CoA + ACP <=> 2-methylbutyryl-ACP + CoA + H+ in the c0ra. 2-methylbutanoyl-CoA:[acyl-carrier-protein] transferase (EC 2.3.1.0), encoded by fig|6666666.1104744.peg.3393 or fig|6666666.1104744.peg.956 or fig|6666666.1104744.peg.951.
- Malonyl-acyl-carrierprotein- + 2-methylbutyryl-ACP => 4-methyl-3-oxo-hexanoyl-ACP + CO2 + ACP in the c0ra. 4-methyl-3-oxo-hexanoyl-ACP:malonyl-[acyl-carrier-protein] C-acyltransferase (decarboxylating) (EC 2.3.1.0), encoded by (fig|6666666.1104744.peg.3394) and (fig|6666666.1104744.peg.3400 or fig|6666666.1104744.peg.2093).
- Isobutyryl-CoA + ACP <=> isobutyryl-ACP + CoA + H+ in the c0ra. 2-methylpropionyl-CoA:[acyl-carrier-protein] transferase (EC 2.3.1.0), encoded by fig|6666666.1104744.peg.956 or fig|6666666.1104744.peg.3393 or fig|6666666.1104744.peg.951.
- Malonyl-acyl-carrierprotein- + isobutyryl-ACP => 4-methyl-3-oxo-pentanoyl-ACP + CO2 + ACP in the c0ra. 2-methylpropionyl-ACP:malonyl-[acyl-carrier-protein] C-acyltransferase (decarboxylating) (EC 2.3.1.0), encoded by (fig|6666666.1104744.peg.3394) and (fig|6666666.1104744.peg.3400 or fig|6666666.1104744.peg.2093).
- 14-methyl-hexa-decanoyl-ACP + CoA + 2 H+ <=> fa12coa + ACP in the c0ra. 14-methyl-hexa-decanoyl-ACP:[acyl-carrier-protein] transferase (EC 2.3.1.0), encoded by fig|6666666.1104744.peg.951 or fig|6666666.1104744.peg.956 or fig|6666666.1104744.peg.3393.
- 1-anteisoheptadecanoyl-sn-glycerol 3-phosphate + fa12coa => CoA + H+ + 1,2-dianteisoheptadecanoyl-sn-glycerol 3-phosphate in the c0ra. anteisoheptadecanoyl-1-acylglycerol-3-phosphate O-acyltransferase (EC 2.3.1.51), encoded by fig|6666666.1104744.peg.1269.
- 1,2-Dianteisoheptadecanoyl-sn-glycerol + ATP <=> 1,2-dianteisoheptadecanoyl-sn-glycerol 3-phosphate + ADP in the c0ra. anteisoheptadecanoyl-Diacylglycerol kinase (EC 2.7.1.107), encoded by fig|6666666.1104744.peg.1988.
- CTP + 1,2-dianteisoheptadecanoyl-sn-glycerol 3-phosphate <=> PPi + H+ + CDP-1,2-dianteisoheptadecanoylglycerol in the c0ra. anteisoheptadecanoyl-phosphatidate cytidylyltransferase (EC 2.7.7.41), encoded by fig|6666666.1104744.peg.2297.
- CDP-1,2-dianteisoheptadecanoylglycerol + L-Serine => Dianteisoheptadecanoylphosphatidylserine + CMP + 2 H+ in the c0ra. anteisoheptadecanoyl-CDPdiacylglycerol-serine O-phosphatidyltransferase (EC 2.7.8.8), encoded by fig|6666666.1104744.peg.360.
- 2 H+ + Dianteisoheptadecanoylphosphatidylserine <=> Dianteisoheptadecanoylphosphatidylethanolamine + CO2 in the c0ra. anteisoheptadecanoyl-phosphatidylserine decarboxylase (EC 4.1.1.65), encoded by fig|6666666.1104744.peg.358.
- Glycerol-3-phosphate + CDP-1,2-dianteisoheptadecanoylglycerol <=> Dianteisoheptadecanoylphosphatidylglycerophosphate + CMP in the c0ra. anteisoheptadecanoyl-CDPdiacylglycerol:sn-glycerol-3-phosphate 3-phosphatidyltransferase (EC 2.7.8.5), encoded by fig|6666666.1104744.peg.2383.
- Dianteisoheptadecanoylphosphatidylglycerophosphate + H2O => Dianteisoheptadecanoylphosphatidylglycerol + Phosphate + H+ in the c0ra. anteisoheptadecanoyl-Phosphatidylglycerophosphate phosphohydrolase (EC 3.1.3.27), encoded by unknown gene.
- 2 Dianteisoheptadecanoylphosphatidylglycerol => Anteisoheptadecanoylcardiolipin (B. subtilis) + Glycerol in the c0ra. anteisoheptadecanoyl-cardiolipin synthase, encoded by unknown gene.
- Glycerol-3-phosphate + fa12coa => 1-anteisoheptadecanoyl-sn-glycerol 3-phosphate + CoA in the c0ra. anteisoheptadecanoyl-glycerol-3-phosphate O-acyltransferase (EC 2.3.1.15), encoded by unknown gene.
- 12-methyl-tetra-decanoyl-ACP + CoA + 2 H+ <=> fa4coa + ACP in the c0ra. 12-methyl-tetra-decanoyl-ACP:[acyl-carrier-protein] transferase (EC 2.3.1.0), encoded by fig|6666666.1104744.peg.956 or fig|6666666.1104744.peg.3393 or fig|6666666.1104744.peg.951.
- 1-anteisopentadecanoyl-sn-glycerol 3-phosphate + fa4coa => CoA + H+ + 1,2-dianteisopentadecanoyl-sn-glycerol 3-phosphate in the c0ra. anteisopentadecanoyl-1-acylglycerol-3-phosphate O-acyltransferase (EC 2.3.1.51), encoded by fig|6666666.1104744.peg.1269.
- 1,2-dianteisopentadecanoyl-sn-glycerol 3-phosphate + CTP <=> PPi + H+ + CDP-1,2-dianteisopentadecanoylglycerol in the c0ra. anteisopentadecanoyl-phosphatidate cytidylyltransferase (EC 2.7.7.41), encoded by fig|6666666.1104744.peg.2297.
- CDP-1,2-dianteisopentadecanoylglycerol + L-Serine => Dianteisopentadecanoylphosphatidylserine + CMP + 2 H+ in the c0ra. anteisopentadecanoyl-CDPdiacylglycerol-serine O-phosphatidyltransferase (EC 2.7.8.8), encoded by fig|6666666.1104744.peg.360.
- 2 H+ + Dianteisopentadecanoylphosphatidylserine <=> Dianteisopentadecanoylphosphatidylethanolamine + CO2 in the c0ra. anteisopentadecanoyl-phosphatidylserine decarboxylase (EC 4.1.1.65), encoded by fig|6666666.1104744.peg.358.
- Glycerol-3-phosphate + CDP-1,2-dianteisopentadecanoylglycerol <=> Dianteisopentadecanoylphosphatidylglycerophosphate + CMP in the c0ra. anteisopentadecanoyl-CDPdiacylglycerol:sn-glycerol-3-phosphate 3-phosphatidyltransferase (EC 2.7.8.5), encoded by fig|6666666.1104744.peg.2383.
- 1,2-Dianteisopentadecanoyl-sn-glycerol + ATP <=> ADP + 1,2-dianteisopentadecanoyl-sn-glycerol 3-phosphate in the c0ra. anteisopentadecanoyl-Diacylglycerol kinase (EC 2.7.1.107), encoded by fig|6666666.1104744.peg.1988.
- CoA + 2 H+ + 12-methyl-tridecanoyl-ACP <=> fa1coa + ACP in the c0ra. 12-methyl-tridecanoyl-ACP:[acyl-carrier-protein] transferase (EC 2.3.1.0), encoded by fig|6666666.1104744.peg.956 or fig|6666666.1104744.peg.3393 or fig|6666666.1104744.peg.951.
- fa1coa + 1-isotetradecanoyl-sn-glycerol 3-phosphate => CoA + H+ + 1,2-diisotetradecanoyl-sn-glycerol 3-phosphate in the c0ra. isotetradecanoyl-1-acylglycerol-3-phosphate O-acyltransferase (EC 2.3.1.51), encoded by fig|6666666.1104744.peg.1269.
- 1,2-diisotetradecanoyl-sn-glycerol 3-phosphate + CTP <=> PPi + H+ + CDP-1,2-diisotetradecanoylglycerol in the c0ra. isotetradecanoyl-phosphatidate cytidylyltransferase (EC 2.7.7.41), encoded by fig|6666666.1104744.peg.2297.
- CDP-1,2-diisotetradecanoylglycerol + L-Serine => Diisotetradecanoylphosphatidylserine + CMP + 2 H+ in the c0ra. isotetradecanoyl-CDPdiacylglycerol-serine O-phosphatidyltransferase (EC 2.7.8.8), encoded by fig|6666666.1104744.peg.360.
- 2 H+ + Diisotetradecanoylphosphatidylserine <=> Diisotetradecanoylphosphatidylethanolamine + CO2 in the c0ra. isotetradecanoyl-phosphatidylserine decarboxylase (EC 4.1.1.65), encoded by fig|6666666.1104744.peg.358.
- Glycerol-3-phosphate + CDP-1,2-diisotetradecanoylglycerol <=> Diisotetradecanoylphosphatidylglycerophosphate + CMP in the c0ra. isotetradecanoyl-CDPdiacylglycerol:sn-glycerol-3-phosphate 3-phosphatidyltransferase (EC 2.7.8.5), encoded by fig|6666666.1104744.peg.2383.
- 1,2-Diisotetradecanoyl-sn-glycerol + ATP <=> ADP + 1,2-diisotetradecanoyl-sn-glycerol 3-phosphate in the c0ra. isotetradecanoyl-Diacylglycerol kinase (EC 2.7.1.107), encoded by fig|6666666.1104744.peg.1988.
- 15-methyl-hexa-decanoyl-ACP + CoA + 2 H+ <=> fa11coa + ACP in the c0ra. 15-methyl-hexa-decanoyl-ACP:[acyl-carrier-protein] transferase (EC 2.3.1.0), encoded by fig|6666666.1104744.peg.956 or fig|6666666.1104744.peg.3393 or fig|6666666.1104744.peg.951.
- fa11coa + 1-isoheptadecanoyl-sn-glycerol 3-phosphate => 1,2-diisoheptadecanoyl-sn-glycerol 3-phosphate + CoA + H+ in the c0ra. isoheptadecanoyl-1-acylglycerol-3-phosphate O-acyltransferase (EC 2.3.1.51), encoded by fig|6666666.1104744.peg.1269.
- 1,2-Diisoheptadecanoyl-sn-glycerol + ATP <=> ADP + 1,2-diisoheptadecanoyl-sn-glycerol 3-phosphate in the c0ra. isoheptadecanoyl-Diacylglycerol kinase (EC 2.7.1.107), encoded by fig|6666666.1104744.peg.1988.
- CTP + 1,2-diisoheptadecanoyl-sn-glycerol 3-phosphate <=> PPi + H+ + CDP-1,2-diisoheptadecanoylglycerol in the c0ra. isoheptadecanoyl-phosphatidate cytidylyltransferase (EC 2.7.7.41), encoded by fig|6666666.1104744.peg.2297.
- CDP-1,2-diisoheptadecanoylglycerol + L-Serine => Diisoheptadecanoylphosphatidylserine + CMP + 2 H+ in the c0ra. isoheptadecanoyl-CDPdiacylglycerol-serine O-phosphatidyltransferase (EC 2.7.8.8), encoded by fig|6666666.1104744.peg.360.
- 2 H+ + Diisoheptadecanoylphosphatidylserine <=> Diisoheptadecanoylphosphatidylethanolamine + CO2 in the c0ra. isoheptadecanoyl-phosphatidylserine decarboxylase (EC 4.1.1.65), encoded by fig|6666666.1104744.peg.358.
- Glycerol-3-phosphate + CDP-1,2-diisoheptadecanoylglycerol <=> Diisoheptadecanoylphosphatidylglycerophosphate + CMP in the c0ra. isoheptadecanoyl-CDPdiacylglycerol:sn-glycerol-3-phosphate 3-phosphatidyltransferase (EC 2.7.8.5), encoded by fig|6666666.1104744.peg.2383.
- H2O + Diisoheptadecanoylphosphatidylglycerophosphate => Diisoheptadecanoylphosphatidylglycerol + Phosphate + H+ in the c0ra. isoheptadecanoyl-Phosphatidylglycerophosphate phosphohydrolase (EC 3.1.3.27), encoded by unknown gene.
- 2 Diisoheptadecanoylphosphatidylglycerol => Isoheptadecanoylcardiolipin (B. subtilis) + Glycerol in the c0ra. isoheptadecanoyl-cardiolipin synthase, encoded by unknown gene.
- Glycerol-3-phosphate + fa11coa => CoA + 1-isoheptadecanoyl-sn-glycerol 3-phosphate in the c0ra. isoheptadecanoyl-glycerol-3-phosphate O-acyltransferase (EC 2.3.1.15), encoded by unknown gene.
- Isovaleryl-CoA + ACP <=> CoA + H+ + isovaleryl-ACP in the c0ra. 3-methylbutanoyl-CoA:[acyl-carrier-protein] transferase (EC 2.3.1.0), encoded by fig|6666666.1104744.peg.951 or fig|6666666.1104744.peg.3393 or fig|6666666.1104744.peg.956.
- isovaleryl-ACP + Malonyl-acyl-carrierprotein- => 5-methyl-3-oxo-hexanoyl-ACP + CO2 + ACP in the c0ra. 3-methylbutanoyl-ACP:malonyl-[acyl-carrier-protein] C-acyltransferase (decarboxylating) (EC 2.3.1.0), encoded by (fig|6666666.1104744.peg.3400 or fig|6666666.1104744.peg.2093) and (fig|6666666.1104744.peg.3394).
- H+ + 5-methyl-3-oxo-hexanoyl-ACP + NADPH => 5-methyl-3-hydroxy-hexanoyl-ACP + NADP in the c0ra. 5-methyl-3-oxo-hexanoyl-ACP:NADP+ oxidoreductase (EC 1.1.1.0), encoded by unknown gene.
- 5-methyl-3-hydroxy-hexanoyl-ACP => H2O + 5-methyl-trans-hex-2-enoyl-ACP in the c0ra. 5-methyl-3-hydroxy-hexanoyl-ACP hydro-lyase (EC 4.2.1.0), encoded by unknown gene.
- 5-methyl-trans-hex-2-enoyl-ACP + NADPH + H+ => NADP + 5-methyl-hexanoyl-ACP in the c0ra. 5-methyl-trans-hex-2-enoyl-ACP:NADP+ oxidoreductase (A-specific) (EC 1.3.1.0), encoded by unknown gene.
- 5-methyl-hexanoyl-ACP + Malonyl-acyl-carrierprotein- => 7-methyl-3-oxo-octanoyl-ACP + CO2 + ACP in the c0ra. 5-methyl-hexanoyl-ACP:malonyl-[acyl-carrier-protein] C-acyltransferase (decarboxylating) (EC 2.3.1.0), encoded by (fig|6666666.1104744.peg.3400 or fig|6666666.1104744.peg.2093) and (fig|6666666.1104744.peg.3394).
- H+ + 7-methyl-3-oxo-octanoyl-ACP + NADPH => 7-methyl-3-hydroxy-octanoyl-ACP + NADP in the c0ra. 7-methyl-3-oxo-octanoyl-ACP:NADP+ oxidoreductase (EC 1.1.1.0), encoded by unknown gene.
- 7-methyl-3-hydroxy-octanoyl-ACP => 7-methyl-trans-oct-2-enoyl-ACP + H2O in the c0ra. 7-methyl-3-hydroxy-octanoyl-ACP hydro-lyase (EC 4.2.1.0), encoded by unknown gene.
- NADPH + H+ + 7-methyl-trans-oct-2-enoyl-ACP => NADP + 7-methyl-octanoyl-ACP in the c0ra. 7-methyl-trans-oct-2-enoyl-ACP:NADP+ oxidoreductase (A-specific) (EC 1.3.1.0), encoded by unknown gene.
- Malonyl-acyl-carrierprotein- + 7-methyl-octanoyl-ACP => 9-methyl-3-oxo-decanoyl-ACP + CO2 + ACP in the c0ra. 7-methyl-octanoyl-ACP:malonyl-[acyl-carrier-protein] C-acyltransferase (decarboxylating) (EC 2.3.1.0), encoded by (fig|6666666.1104744.peg.2093 or fig|6666666.1104744.peg.3400) and (fig|6666666.1104744.peg.3394).
- 9-methyl-3-oxo-decanoyl-ACP + H+ + NADPH => 9-methyl-3-hydroxy-decanoyl-ACP + NADP in the c0ra. 9-methyl-3-oxo-decanoyl-ACP:NADP+ oxidoreductase (EC 1.1.1.0), encoded by unknown gene.
- 9-methyl-3-hydroxy-decanoyl-ACP => H2O + 9-methyl-trans-dec-2-enoyl-ACP in the c0ra. 9-methyl-3-hydroxy-decanoyl-ACP hydro-lyase (EC 4.2.1.0), encoded by unknown gene.
- 9-methyl-trans-dec-2-enoyl-ACP + NADH + H+ => 9-methyl-decanoyl-ACP + NAD in the c0ra. 9-methyl-trans-dec-2-enoyl-ACP:NAD+ oxidoreductase (A-specific) (EC 1.3.1.0), encoded by unknown gene.
- 9-methyl-decanoyl-ACP + Malonyl-acyl-carrierprotein- => 11-methyl-3-oxo-dodecanoyl-ACP + CO2 + ACP in the c0ra. 9-methyl-decanoyl-ACP:malonyl-[acyl-carrier-protein] C-acyltransferase (decarboxylating) (EC 2.3.1.0), encoded by (fig|6666666.1104744.peg.2093 or fig|6666666.1104744.peg.3400) and (fig|6666666.1104744.peg.3394).
- NADPH + 11-methyl-3-oxo-dodecanoyl-ACP + H+ => 11-methyl-3-hydroxy-dodecanoyl-ACP + NADP in the c0ra. 11-methyl-3-oxo-dodecanoyl-ACP:NADP+ oxidoreductase (EC 1.1.1.0), encoded by unknown gene.
- 11-methyl-3-hydroxy-dodecanoyl-ACP => H2O + 11-methyl-trans-dodec-2-enoyl-ACP in the c0ra. 11-methyl-3-hydroxy-dodecanoyl-ACP hydro-lyase (EC 4.2.1.0), encoded by unknown gene.
- 11-methyl-trans-dodec-2-enoyl-ACP + H+ + NADH => NAD + 11-methyl-dodecanoyl-ACP in the c0ra. 11-methyl-trans-dodec-2-enoyl-ACP:NAD+ oxidoreductase (A-specific) (EC 1.3.1.0), encoded by unknown gene.
- 11-methyl-dodecanoyl-ACP + Malonyl-acyl-carrierprotein- => 13-methyl-3-oxo-tetra-decanoyl-ACP + CO2 + ACP in the c0ra. 11-methyl-dodecanoyl-ACP:malonyl-[acyl-carrier-protein] C-acyltransferase (decarboxylating) (EC 2.3.1.0), encoded by (fig|6666666.1104744.peg.3394) and (fig|6666666.1104744.peg.2093 or fig|6666666.1104744.peg.3400).
- NADPH + 13-methyl-3-oxo-tetra-decanoyl-ACP + H+ => 13-methyl-3-hydroxy-tetra-decanoyl-ACP + NADP in the c0ra. 13-methyl-3-oxo-tetra-decanoyl-ACP:NADP+ oxidoreductase (EC 1.1.1.0), encoded by unknown gene.
- 13-methyl-3-hydroxy-tetra-decanoyl-ACP => H2O + 13-methyl-trans-tetra-dec-2-enoyl-ACP in the c0ra. 13-methyl-3-hydroxy-tetra-decanoyl-ACP hydro-lyase (EC 4.2.1.0), encoded by unknown gene.
- 13-methyl-trans-tetra-dec-2-enoyl-ACP + NADH + H+ => 13-methyl-tetra-decanoyl-ACP + NAD in the c0ra. 13-methyl-trans-tetra-dec-2-enoyl-ACP:NAD+ oxidoreductase (A-specific) (EC 1.3.1.0), encoded by unknown gene.
- 13-methyl-tetra-decanoyl-ACP + Malonyl-acyl-carrierprotein- => 15-methyl-3-oxo-hexa-decanoyl-ACP + CO2 + ACP in the c0ra. 13-methyl-tetra-decanoyl-ACP:malonyl-[acyl-carrier-protein] C-acyltransferase (decarboxylating) (EC 2.3.1.0), encoded by (fig|6666666.1104744.peg.3394) and (fig|6666666.1104744.peg.3400 or fig|6666666.1104744.peg.2093).
- H+ + 15-methyl-3-oxo-hexa-decanoyl-ACP + NADPH => 15-methyl-3-hydroxy-hexa-decanoyl-ACP + NADP in the c0ra. 15-methyl-3-oxo-hexa-decanoyl-ACP:NADP+ oxidoreductase (EC 1.1.1.0), encoded by unknown gene.
- 15-methyl-3-hydroxy-hexa-decanoyl-ACP => 15-methyl-trans-hexa-dec-2-enoyl-ACP + H2O in the c0ra. 15-methyl-3-hydroxy-hexa-decanoyl-ACP hydro-lyase (EC 4.2.1.0), encoded by unknown gene.
- 15-methyl-trans-hexa-dec-2-enoyl-ACP + H+ + NADPH => 15-methyl-hexa-decanoyl-ACP + NADP in the c0ra. 15-methyl-trans-hexa-dec-2-enoyl-ACP:NADP+ oxidoreductase (A-specific) (EC 1.3.1.0), encoded by unknown gene.
- 4-methyl-3-oxo-hexanoyl-ACP + H+ + NADPH => 4-methyl-3-hydroxy-hexanoyl-ACP + NADP in the c0ra. 4-methyl-3-oxo-hexanoyl-ACP:NADP+ oxidoreductase (EC 1.1.1.0), encoded by unknown gene.
- 4-methyl-3-hydroxy-hexanoyl-ACP => 4-methyl-trans-hex-2-enoyl-ACP + H2O in the c0ra. 4-methyl-3-hydroxy-hexanoyl-ACP hydro-lyase (EC 4.2.1.0), encoded by unknown gene.
- 4-methyl-trans-hex-2-enoyl-ACP + H+ + NADPH => 4-methyl-hexanoyl-ACP + NADP in the c0ra. 4-methyl-trans-hex-2-enoyl-ACP:NADP+ oxidoreductase (A-specific) (EC 1.3.1.0), encoded by unknown gene.
- 4-methyl-hexanoyl-ACP + Malonyl-acyl-carrierprotein- => 6-methyl-3-oxo-octanoyl-ACP + CO2 + ACP in the c0ra. 4-methyl-hexanoyl-ACP:malonyl-[acyl-carrier-protein] C-acyltransferase (decarboxylating) (EC 2.3.1.0), encoded by (fig|6666666.1104744.peg.3394) and (fig|6666666.1104744.peg.3400 or fig|6666666.1104744.peg.2093).
- H+ + 6-methyl-3-oxo-octanoyl-ACP + NADPH => 6-methyl-3-hydroxy-octanoyl-ACP + NADP in the c0ra. 6-methyl-3-oxo-octanoyl-ACP:NADP+ oxidoreductase (EC 1.1.1.0), encoded by unknown gene.
- 6-methyl-3-hydroxy-octanoyl-ACP => 6-methyl-trans-oct-2-enoyl-ACP + H2O in the c0ra. 6-methyl-3-hydroxy-octanoyl-ACP hydro-lyase (EC 4.2.1.0), encoded by unknown gene.
- 6-methyl-trans-oct-2-enoyl-ACP + NADH + H+ => NAD + 6-methyl-octanoyl-ACP in the c0ra. 6-methyl-trans-oct-2-enoyl-ACP:NAD+ oxidoreductase (A-specific) (EC 1.3.1.0), encoded by unknown gene.
- 6-methyl-octanoyl-ACP + Malonyl-acyl-carrierprotein- => 8-methyl-3-oxo-decanoyl-ACP + CO2 + ACP in the c0ra. 6-methyl-octanoyl-ACP:malonyl-[acyl-carrier-protein] C-acyltransferase (decarboxylating) (EC 2.3.1.0), encoded by (fig|6666666.1104744.peg.3394) and (fig|6666666.1104744.peg.2093 or fig|6666666.1104744.peg.3400).
- NADPH + 8-methyl-3-oxo-decanoyl-ACP + H+ => 8-methyl-3-hydroxy-decanoyl-ACP + NADP in the c0ra. 8-methyl-3-oxo-decanoyl-ACP:NADP+ oxidoreductase (EC 1.1.1.0), encoded by unknown gene.
- 8-methyl-3-hydroxy-decanoyl-ACP => 8-methyl-trans-dec-2-enoyl-ACP + H2O in the c0ra. 8-methyl-3-hydroxy-decanoyl-ACP hydro-lyase (EC 4.2.1.0), encoded by unknown gene.
- H+ + 8-methyl-trans-dec-2-enoyl-ACP + NADH => NAD + 8-methyl-decanoyl-ACP in the c0ra. 8-methyl-trans-dec-2-enoyl-ACP:NAD+ oxidoreductase (A-specific) (EC 1.3.1.0), encoded by unknown gene.
- 8-methyl-decanoyl-ACP + Malonyl-acyl-carrierprotein- => 10-methyl-3-oxo-dodecanoyl-ACP + CO2 + ACP in the c0ra. 8-methyl-decanoyl-ACP:malonyl-[acyl-carrier-protein] C-acyltransferase (decarboxylating) (EC 2.3.1.0), encoded by (fig|6666666.1104744.peg.2093 or fig|6666666.1104744.peg.3400) and (fig|6666666.1104744.peg.3394).
- 10-methyl-3-oxo-dodecanoyl-ACP + NADPH + H+ => NADP + 10-methyl-3-hydroxy-dodecanoyl-ACP in the c0ra. 10-methyl-3-oxo-dodecanoyl-ACP:NADP+ oxidoreductase (EC 1.1.1.0), encoded by unknown gene.
- 10-methyl-3-hydroxy-dodecanoyl-ACP => 10-methyl-trans-dodec-2-enoyl-ACP + H2O in the c0ra. 10-methyl-3-hydroxy-dodecanoyl-ACP hydro-lyase (EC 4.2.1.0), encoded by unknown gene.
- 10-methyl-trans-dodec-2-enoyl-ACP + NADPH + H+ => 10-methyl-dodecanoyl-ACP + NADP in the c0ra. 10-methyl-trans-dodec-2-enoyl-ACP:NADP+ oxidoreductase (A-specific) (EC 1.3.1.0), encoded by unknown gene.
- 10-methyl-dodecanoyl-ACP + Malonyl-acyl-carrierprotein- => 12-methyl-3-oxo-tetra-decanoyl-ACP + CO2 + ACP in the c0ra. 10-methyl-dodecanoyl-ACP:malonyl-[acyl-carrier-protein] C-acyltransferase (decarboxylating) (EC 2.3.1.0), encoded by (fig|6666666.1104744.peg.3394) and (fig|6666666.1104744.peg.2093 or fig|6666666.1104744.peg.3400).
- 12-methyl-3-oxo-tetra-decanoyl-ACP + NADPH + H+ => NADP + 12-methyl-3-hydroxy-tetra-decanoyl-ACP in the c0ra. 12-methyl-3-oxo-tetra-decanoyl-ACP:NADP+ oxidoreductase (EC 1.1.1.0), encoded by unknown gene.
- 12-methyl-3-hydroxy-tetra-decanoyl-ACP => 12-methyl-trans-tetra-dec-2-enoyl-ACP + H2O in the c0ra. 12-methyl-3-hydroxy-tetra-decanoyl-ACP hydro-lyase (EC 4.2.1.0), encoded by unknown gene.
- H+ + NADH + 12-methyl-trans-tetra-dec-2-enoyl-ACP => NAD + 12-methyl-tetra-decanoyl-ACP in the c0ra. 12-methyl-trans-tetra-dec-2-enoyl-ACP:NAD+ oxidoreductase (A-specific) (EC 1.3.1.0), encoded by unknown gene.
- Malonyl-acyl-carrierprotein- + 12-methyl-tetra-decanoyl-ACP => 14-methyl-3-oxo-hexa-decanoyl-ACP + CO2 + ACP in the c0ra. 12-methyl-tetra-decanoyl-ACP:malonyl-[acyl-carrier-protein] C-acyltransferase (decarboxylating) (EC 2.3.1.0), encoded by (fig|6666666.1104744.peg.2093 or fig|6666666.1104744.peg.3400) and (fig|6666666.1104744.peg.3394).
- H+ + 14-methyl-3-oxo-hexa-decanoyl-ACP + NADPH => 14-methyl-3-hydroxy-hexa-decanoyl-ACP + NADP in the c0ra. 14-methyl-3-oxo-hexa-decanoyl-ACP:NADP+ oxidoreductase (EC 1.1.1.0), encoded by unknown gene.
- 14-methyl-3-hydroxy-hexa-decanoyl-ACP => H2O + 14-methyl-trans-hexa-dec-2-enoyl-ACP in the c0ra. 14-methyl-3-hydroxy-hexa-decanoyl-ACP hydro-lyase (EC 4.2.1.0), encoded by unknown gene.
- 14-methyl-trans-hexa-dec-2-enoyl-ACP + H+ + NADPH => 14-methyl-hexa-decanoyl-ACP + NADP in the c0ra. 14-methyl-trans-hexa-dec-2-enoyl-ACP:NADP+ oxidoreductase (A-specific) (EC 1.3.1.0), encoded by unknown gene.
- Citrate <=> Isocitrate in the c0ra. citrate hydroxymutase (EC 4.2.1.3), encoded by unknown genes and (fig|6666666.1104744.peg.3364) and unknown gene.
- => DNA replication in the c0ra. DNA replication, encoded by (fig|6666666.1104744.peg.3) and (fig|6666666.1104744.peg.3029) and unknown gene and (fig|6666666.1104744.peg.1965 or fig|6666666.1104744.peg.1223) and unknown genes and (fig|6666666.1104744.peg.9) and (fig|6666666.1104744.peg.1733 or fig|6666666.1104744.peg.1048) and (fig|6666666.1104744.peg.12) and (fig|6666666.1104744.peg.3030) and (fig|6666666.1104744.peg.3317 or fig|6666666.1104744.peg.3550) and (fig|6666666.1104744.peg.3328) and unknown gene and (fig|6666666.1104744.peg.1387) and unknown gene and (fig|6666666.1104744.peg.290) and (fig|6666666.1104744.peg.1321 or fig|6666666.1104744.peg.1788) and unknown gene and (fig|6666666.1104744.peg.2436 or fig|6666666.1104744.peg.2694 or fig|6666666.1104744.peg.4233) and (fig|6666666.1104744.peg.1) and (fig|6666666.1104744.peg.3340) and (fig|6666666.1104744.peg.3963 or fig|6666666.1104744.peg.2671) and unknown gene.
- Guanidinoethyl methyl phosphate + ATP <=> N'-Phosphoguanidinoethyl methyl phosphate + ADP + H+ in the c0ra. ATP:guanidinoethyyl-methyl-phosphate phosphotransferase (EC 2.7.3.7), encoded by fig|6666666.1104744.peg.4203 or fig|6666666.1104744.peg.2467.
- 1-Acyl-sn-glycero-3-phosphoethanolamine hexadec-9-enoyl + H2O <=> Glycerophosphoethanolamine + hexadecenoate + H+ in the c0ra. Lysophospholipase L1 (2-acylglycerophosphoethanolamine, n-C16:1) (periplasm) (EC 3.1.1.5), encoded by fig|6666666.1104744.peg.3164.
- 2-Acyl-sn-glycero-3-phosphoethanolamine dodecanoyl + H2O <=> H+ + Glycerophosphoethanolamine + ddca in the c0ra. Lysophospholipase L2 (2-acylglycerophosphoethanolamine, n-C12:0) (EC 3.1.1.5), encoded by fig|6666666.1104744.peg.3164.
- L-2-Lysophosphatidylethanolamine + H2O <=> H+ + Glycerophosphoethanolamine + octadecenoate in the c0ra. Lysophospholipase L1 (2-acylglycerophosphoethanolamine, n-C18:1) (periplasm) (EC 3.1.1.5), encoded by fig|6666666.1104744.peg.3164.